curated_model_2017_09_19_14:51:44 (gulermalaria/iPfal17_curation): Alternate Carbon Metabolism
Organism: an organism or community that the file does not name
10 reactions and 9 genes.
The model file names no subsystems; reactions are grouped by the subsystem or pathway that their identifiers have in BiGG, VMH, KEGG or MetaCyc, so a group may be only a fragment of its pathway.

1. glycerol kinase (GLYK), EC 2.7.1.30
   ATP + Glycerol -> ADP + Glycerol 3 phosphate + H  (cytoplasm)
   Genes: PF13_0269

2. Phosphoglucomutase (PGMT), EC 5.4.2.2, 5.4.2.5, 5.4.2.8
   D Glucose 1 phosphate <-> D Glucose 6 phosphate  (cytoplasm)
   Genes: PF10_0122

3. hexokinase (HEX7), EC 2.7.1.1, 2.7.1.4
   ATP + D_Fructose -> ADP + D Fructose 6 phosphate + H  (cytoplasm)
   Genes: PFF1155w

4. Mannose-6-phosphate isomerase (MAN6PI), EC 5.3.1.8
   D Mannose 6 phosphate <-> D Fructose 6 phosphate  (cytoplasm)
   Genes: MAL8P1_156

5. Phosphomannomutase (PMANM), EC 5.4.2.8
   D Mannose 1 phosphate <-> D Mannose 6 phosphate  (cytoplasm)
   Genes: PF10_0169

6. Deoxyribose-phosphate aldolase (DRPA), EC 4.1.2.4
   2 Deoxy D ribose 5 phosphate -> Acetaldehyde + Glyceraldehyde 3 phosphate  (cytoplasm)
   Genes: PF10_0210

7. Ribose 1-phosphokinase (R1PK)
   ATP + alpha D Ribose 1 phosphate -> ADP + H + D Ribose 1 5 bisphosphate  (cytoplasm)

8. gluconokinase (GNK), EC 2.7.1.12
   ATP + D_Gluconate -> 6 Phospho D gluconate + ADP + H  (cytoplasm)
   Genes: PF13_0269

9. Acetate-CoA ligase (ADP-forming) (ACCOAL), EC 6.2.1.13
   Acetate + ATP + Coenzyme_A -> Acetyl_CoA + ADP + Phosphate  (cytoplasm)
   Genes: PF14_0357

10. Phosphofructokinase (PFK_2), EC 2.7.1.11, 2.7.1.144, 2.7.1.56
   ATP + D Tagatose 6 phosphate -> ADP + H + D Tagatose 1 6 biphosphate  (cytoplasm)
   Genes: PF11_0294 or PFI0755c